Cardiolipin Biosynthesis CL(i-13:0/i-15:0/i-21:0/a-21:0)[rac] (PW537964)

Organism: Mus musculus
Category: Metabolic
Propagated by homology from PW449544

Summary:
Cardiolipin (CL) is an important component of the inner mitochondrial membrane where it constitutes about 20% of the total lipid composition. It is essential for the optimal function of numerous enzymes that are involved in mitochondrial energy metabolism (Wikipedia). Cardiolipin biosynthesis occurs mainly in the mitochondria, but there also exists an alternative synthesis route for CDP-diacylglycerol that takes place in the endoplasmic reticulum. This second route may supplement this pathway. All membrane-localized enzymes are coloured dark green in the image. First, dihydroxyacetone phosphate (or glycerone phosphate) from glycolysis is used by the cytosolic enzyme glycerol-3-phosphate dehydrogenase [NAD(+)] to synthesize sn-glycerol 3-phosphate. Second, the mitochondrial outer membrane enzyme glycerol-3-phosphate acyltransferase esterifies an acyl-group to the sn-1 position of sn-glycerol 3-phosphate to form 1-acyl-sn-glycerol 3-phosphate (lysophosphatidic acid or LPA). Third, the enzyme 1-acyl-sn-glycerol-3-phosphate acyltransferase converts LPA into phosphatidic acid (PA or 1,2-diacyl-sn-glycerol 3-phosphate) by esterifying an acyl-group to the sn-2 position of the glycerol backbone. PA is then transferred to the inner mitochondrial membrane to continue cardiolipin synthesis. Fourth, magnesium-dependent phosphatidate cytidylyltransferase catalyzes the conversion of PA into CDP-diacylglycerol. Fifth, CDP-diacylglycerol--glycerol-3-phosphate 3-phosphatidyltransferase synthesizes phosphatidylglycerophosphate (PGP). Sixth, phosphatidylglycerophosphatase and protein-tyrosine phosphatase dephosphorylates PGP to form phosphatidylglycerol (PG). Last, cardiolipin synthase catalyzes the synthesis of cardiolipin by transferring a phosphatidyl group from a second CDP-diacylglycerol to PG. It requires a divalent metal cation cofactor.

Reactions among these elements:
1. Dihydroxyacetone phosphate + NADH => Glycerol 3-phosphate + NAD; catalysed by Glycerol-3-phosphate dehydrogenase [NAD(+)], cytoplasmic (Gpd1)
2. Isotridecanoyl-CoA + Glycerol 3-phosphate => Coenzyme A + LysoPA(i-13:0/0:0); catalysed by Glycerol-3-phosphate acyltransferase
3. LysoPA(i-13:0/0:0) + Isopentadecanoyl-CoA => PA(i-13:0/i-15:0) + Coenzyme A; catalysed by 1-Acyl-sn-glycerol-3-phosphate acyltransferase epsilon
4. Cytidine triphosphate + PA(i-13:0/i-15:0) => Pyrophosphate + CDP-DG(i-13:0/i-15:0); catalysed by Phosphatidate cytidylyltransferase 2
5. CDP-DG(i-13:0/i-15:0) + Glycerol 3-phosphate => PGP(i-13:0/i-15:0) + Cytidine monophosphate; catalysed by CDP-diacylglycerol--glycerol-3-phosphate 3-phosphatidyltransferase, mitochondrial

Proteins:
Glycerol-3-phosphate dehydrogenase [NAD(+)], cytoplasmic (Gpd1, P13707); Glycerol-3-phosphate dehydrogenase [NAD(+)], cytoplasmic (Gpd1, Q5DTS5); 1-Acyl-sn-glycerol-3-phosphate acyltransferase epsilon (Agpat5, Q9D1E8); 1-acyl-sn-glycerol-3-phosphate acyltransferase epsilon (Agpat5, Q8CGN6); Phosphatidate cytidylyltransferase 2 (Cds2, Q99L43); Phosphatidate cytidylyltransferase 2 (Cds2, Q6NSU1); CDP-diacylglycerol--glycerol-3-phosphate 3-phosphatidyltransferase, mitochondrial (Pgs1, Q8BHF7); CDP-diacylglycerol--glycerol-3-phosphate 3-phosphatidyltransferase, mitochondrial (Pgs1, Q8R4R7); Phosphatidylglycerophosphatase and protein-tyrosine phosphatase 1 (Ptpmt1, Q66GT5); Phosphatidylglycerophosphatase and protein-tyrosine phosphatase 1 (Ptpmt1, Q9D622); Glycerol-3-phosphate acyltransferase; Cardiolipin synthase

Genes in the diagram:
Gpam, Crls1

Metabolites:
CDP-DG(i-13:0/i-15:0); CDP-DG(i-21:0/a-21:0); Coenzyme A; Cytidine monophosphate; Cytidine triphosphate; Dihydroxyacetone phosphate; Glycerol 3-phosphate; Hydrogen Ion; Isopentadecanoyl-CoA; Isotridecanoyl-CoA; LysoPA(i-13:0/0:0); NAD; NADH; PA(i-13:0/i-15:0); PG(16:0/16:0); PGP(i-13:0/i-15:0); Phosphate; Pyrophosphate; Water